Path2Models BMID000000140995: genome-scale metabolic model of Caldicellulosiruptor bescii (strain ATCC BAA-1888 / DSM 6725 / Z-1320)
Generated automatically from KEGG and MetaCyc with the SuBliMinaL Toolbox for the Path2Models project (PMID 24180668). The file also holds 1299 placeholder transport steps without genes, one for each metabolite, which are not listed.

The model has 1279 reactions, 2537 metabolites and 975 genes. Metabolites by compartment: intracellular 1252, extracellular 1252, biomass 33.
The model assigns no subsystems; reactions are grouped by the KEGG pathway of their KEGG reaction, so a group may be only a fragment of its pathway. Arrows are two-way because the pipeline did not curate directions.

Subsystems (reactions, genes):
- Reactions with no subsystem: 477, 324
- Purine metabolism: 81, 83
- Pyrimidine metabolism: 71, 58
- Glycolysis / Gluconeogenesis: 39, 55
- Pyruvate metabolism: 32, 44
- Arginine and proline metabolism: 32, 41
- Amino sugar and nucleotide sugar metabolism: 31, 47
- Cysteine and methionine metabolism: 31, 45
- Phenylalanine, tyrosine and tryptophan biosynthesis: 29, 39
- Galactose metabolism: 28, 22
- Fructose and mannose metabolism: 27, 38
- Fatty acid biosynthesis: 27, 5
- Glycine, serine and threonine metabolism: 25, 41
- Aminoacyl-tRNA biosynthesis: 25, 45
- Pentose phosphate pathway: 24, 36
- Valine, leucine and isoleucine biosynthesis: 24, 19
- Methane metabolism: 23, 50
- Pantothenate and CoA biosynthesis: 23, 28
- Citrate cycle (TCA cycle): 22, 31
- Alanine, aspartate and glutamate metabolism: 22, 33
- One carbon pool by folate: 22, 23
- Carbon fixation in photosynthetic organisms: 20, 30
- Starch and sucrose metabolism: 20, 26
- Carbon fixation pathways in prokaryotes: 19, 42
- Nicotinate and nicotinamide metabolism: 19, 16
- Folate biosynthesis: 19, 19
- Porphyrin and chlorophyll metabolism: 18, 23
- Pentose and glucuronate interconversions: 17, 21
- Lysine biosynthesis: 16, 21
- Valine, leucine and isoleucine degradation: 15, 16
- Peptidoglycan biosynthesis: 15, 22
- Terpenoid backbone biosynthesis: 15, 17
- Glyoxylate and dicarboxylate metabolism: 14, 15
- Thiamine metabolism: 14, 13
- Glycerophospholipid metabolism: 12, 14
- Riboflavin metabolism: 12, 12
- Nitrogen metabolism: 11, 16
- Glycerolipid metabolism: 11, 13
- Biotin metabolism: 11, 10
- Glutathione metabolism: 10, 5
- Histidine metabolism: 10, 19
- Butanoate metabolism: 9, 21
- Cyanoamino acid metabolism: 8, 7
- Sulfur metabolism: 7, 12
- Phenylalanine metabolism: 7, 12
- beta-Alanine metabolism: 6, 6
- Tryptophan metabolism: 6, 3
- Selenocompound metabolism: 6, 12
- D-Glutamine and D-glutamate metabolism: 6, 17
- Streptomycin biosynthesis: 5, 9
- Sphingolipid metabolism: 5, 4
- Propanoate metabolism: 5, 11
- Biosynthesis of unsaturated fatty acids: 4, 3
- C5-Branched dibasic acid metabolism: 4, 8
- Tyrosine metabolism: 4, 3
- Polyketide sugar unit biosynthesis: 4, 8
- Lipoic acid metabolism: 4, 2
- Lysine degradation: 4, 1
- Glucosinolate biosynthesis: 3, 2
- Ubiquinone and other terpenoid-quinone biosynthesis: 3, 3
- Taurine and hypotaurine metabolism: 3, 6
- D-Alanine metabolism: 3, 11
- Ascorbate and aldarate metabolism: 2, 4
- Novobiocin biosynthesis: 2, 4
- Isoquinoline alkaloid biosynthesis: 2, 2
- Tropane, piperidine and pyridine alkaloid biosynthesis: 2, 3
- Butirosin and neomycin biosynthesis: 2, 2
- Chloroalkane and chloroalkene degradation: 2, 1
- Naphthalene degradation: 2, 1
- Vitamin B6 metabolism: 2, 3
- Retinol metabolism: 2, 1
- Phenylpropanoid biosynthesis: 2, 2
- Benzoate degradation: 2, 1
- Inositol phosphate metabolism: 1, 2
- Benzoxazinoid biosynthesis: 1, 4
- Biosynthesis of vancomycin group antibiotics: 1, 2
- Nitrotoluene degradation: 1, 7
- Zeatin biosynthesis: 1, 1
- Glycosaminoglycan degradation: 1, 1
- Phosphonate and phosphinate metabolism: 1, 1
- Biosynthesis of ansamycins: 1, 3
- Aminobenzoate degradation: 1, 1
- Styrene degradation: 1, 1
- Dioxin degradation: 1, 0
- Xylene degradation: 1, 0
- Arachidonic acid metabolism: 1, 1

Biomass reaction BIOMASS_REACTION: glycine + L-tyrosine zwitterion + L-aspartate(1-) + L-lysinium(1+) + L-threonine zwitterion + L-isoleucine zwitterion + L-leucine zwitterion + L-valine zwitterion + L-argininium(1+) + L-asparagine zwitterion + glutamate(1-) + L-glutamine zwitterion + L-proline + L-histidine zwitterion + L-alanine zwitterion + L-serine + L-cysteine zwitterion + L-methionine zwitterion + L-phenylalanine + L-tryptophan zwitterion + AMP + GMP(3-) + CMP + UMP(2-) + dAMP + dGMP(2-) + dCMP(2-) + dTMP + glycogen + ATP => ADP + phosphate + biomass